Aminosugar metabolism in Acidaminococcus intestini
Subsystem of Acidaminococcus sp. D21 (cgj-tang/MAMBO_MCMC_run), a genome-scale metabolic model of Acidaminococcus intestini. It holds 3 reactions and 4 genes.
The model file names no subsystems; reactions are grouped by the subsystem or pathway that their identifiers have in BiGG, VMH, KEGG or MetaCyc, so a group may be only a fragment of its pathway.

1. beta-1,4-N-acetylmannosaminyltransferase (UACMAMAT), EC 2.4.1.187
   UDP-N-acetyl-D-mannosamine + Undecaprenyl diphospho N-acetyl-glucosamine <=> N-Acetyl-beta-D-mannosaminyl-1,4-N-acetyl-D- glucosaminyldiphosphoundecaprenol + proton + UDP  (cytosol)
   Genes: 0000000.0.peg.240 [g443]

2. UDP-N-acetyl-D-glucosamine 2-epimerase (Hydrolysis) (UAG2EMA), EC 5.1.3.14
   Water + UDP-N-acetyl-alpha-D-glucosamine(2-) <=> N-acetyl-D-mannosamine + proton + UDP  (cytosol)
   Genes: 0000000.0.peg.1451 [g444]

3. UDP-N-acetylglucosamine 1-carboxyvinyltransferase (EC 2.5.1.7) (UAGCVT_r)
   Phosphoenolpyruvate + UDP-N-acetyl-alpha-D-glucosamine(2-) <=> hydrogenphosphate + UDP-N-acetyl-3-O-(1-carboxyvinyl)-D-glucosamine  (cytosol)
   Genes: 0000000.0.peg.1439 [g449] or 0000000.0.peg.2058 [g450]

Genes: 0000000.0.peg.240, 0000000.0.peg.1451, 0000000.0.peg.1439, 0000000.0.peg.2058